One subsystem of Diaphorobacter-nitroreducens (paromita98/RECONSTRUCTION-OF-GENOME-SCALE-METABOLIC-MODEL), a genome-scale metabolic model of Diaphorobacter nitroreducens: 30 reactions and 17 genes.

reaction | equation | compartment | EC | gene rule | PMID
Acetyl-CoA:acetyl-CoA C-acetyltransferase | 2 Acetyl-CoA <=> CoA + Acetoacetyl-CoA | cytosol | 2.3.1.9 | NZ_CP016278_1_1199726_1200907 or NZ_CP016278_1_1257000_1255831 or NZ_CP016278_1_2636002_2634809 or NZ_CP016278_1_3091537_3090332 or NZ_CP016278_1_3112547_3111384 or NZ_CP016278_1_3206280_3207449 or NZ_CP016278_1_3730617_3731780 or NZ_CP016278_1_3777578_3778768 or NZ_CP016278_1_3934413_3935609 or NZ_CP016278_1_685629_686795 or NZ_CP016278_1_824498_825670 | -
(S)-3-Hydroxybutanoyl-CoA:NAD+ oxidoreductase | NAD + (S)-3-Hydroxybutyryl-CoA <=> H+ + NADH + Acetoacetyl-CoA | cytosol | 1.1.1.35 | NZ_CP016278_1_3775333_3777411 or NZ_CP016278_1_683472_685577 | -
(R)-3-Hydroxybutanoyl-CoA:NADP+ oxidoreductase | H+ + NADPH + Acetoacetyl-CoA => NADP + (R)-3-Hydroxybutanoyl-CoA | cytosol | 1.1.1.36 | NZ_CP016278_1_3775333_3777411 or NZ_CP016278_1_683529_685577 | -
(S)-3-Hydroxybutanoyl-CoA:NADP+ oxidoreductase | 2 H+ + NADPH + Acetoacetyl-CoA => NADP + 3-Hydroxybutanoyl-CoA | cytosol | 1.1.1.36 | NZ_CP016278_1_3775333_3777411 or NZ_CP016278_1_683529_685577 or NZ_CP016278_1_2751465_2752304 | -
3_Hydroxybutyryl_CoA_reductase | NAD + M_3_Hydroxybutyryl_CoA <=> 2 H+ + NADH + Acetoacetyl-CoA | cytosol | 1.1.1.36 | NZ_CP016278_1_3775333_3777411 or NZ_CP016278_1_683529_685577 | -
butanoyl-CoA:acetyl-CoA C-butanoyltransferase | Acetyl-CoA + Butyryl-CoA <=> CoA + 3-Oxohexanoyl-CoA | cytosol | 2.3.1.9, 2.3.1.16 | NZ_CP016278_1_1199735_1200904 or NZ_CP016278_1_824498_825670 | -
(S)-Hydroxyhexanoyl-CoA:NAD+ oxidoreductase | NAD + (S)-Hydroxyhexanoyl-CoA <=> H+ + NADH + 3-Oxohexanoyl-CoA | cytosol | 1.1.1.35 | NZ_CP016278_1_3775333_3777411 or NZ_CP016278_1_683472_685577 | -
(3R)-3-Hydroxyacyl-CoA:NADP+ oxidoreductase | H+ + NADPH + 3-Oxohexanoyl-CoA <=> NADP + (R)-Hydroxyhexanoyl-CoA | cytosol | 1.1.1.36 | NZ_CP016278_1_3775333_3777411 or NZ_CP016278_1_683529_685577 | -
(S)-3-Hydroxyhexadecanoyl-CoA:NAD+ oxidoreductase | NAD + (S)-3-Hydroxyhexadecanoyl-CoA <=> H+ + NADH + 3-Oxopalmitoyl-CoA | cytosol | 1.1.1.35 | NZ_CP016278_1_3775333_3777411 or NZ_CP016278_1_683472_685577 | -
(S)-3-Hydroxydodecanoyl-CoA:NAD+ oxidoreductase | NAD + (S)-3-Hydroxydodecanoyl-CoA <=> H+ + NADH + 3-Oxododecanoyl-CoA | cytosol | 1.1.1.35 | NZ_CP016278_1_3775333_3777411 or NZ_CP016278_1_683472_685577 | -
(R)-Hydroxyacyl-CoA:NADP oxidoreductase | H+ + NADPH + 3-Oxododecanoyl-CoA <=> NADP + (R)-3-Hydroxydodecanoyl-CoA | cytosol | 1.1.1.36 | NZ_CP016278_1_3775333_3777411 or NZ_CP016278_1_683529_685577 | -
(S)-Hydroxydecanoyl-CoA:NAD+ oxidoreductase | NAD + (S)-Hydroxydecanoyl-CoA <=> H+ + NADH + 3-Oxodecanoyl-CoA | cytosol | 1.1.1.35 | NZ_CP016278_1_3775333_3777411 or NZ_CP016278_1_683472_685577 | -
(3R)-3-Hydroxyacyl-CoA:NADP+ oxidoreductase | H+ + NADPH + 3-Oxodecanoyl-CoA <=> NADP + (R)-Hydroxydecanoyl-CoA | cytosol | 1.1.1.36 | NZ_CP016278_1_3775333_3777411 or NZ_CP016278_1_683529_685577 | -
(S)-Hydroxyoctanoyl-CoA:NAD+ oxidoreductase | NAD + (S)-Hydroxyoctanoyl-CoA <=> H+ + NADH + 3-Oxooctanoyl-CoA | cytosol | 1.1.1.35 | NZ_CP016278_1_3775333_3777411 or NZ_CP016278_1_683472_685577 | -
(3R)-3-Hydroxyacyl-CoA:NADP+ oxidoreductase | H+ + NADPH + 3-Oxooctanoyl-CoA <=> NADP + (R)-Hydroxyoctanoyl-CoA | cytosol | 1.1.1.36 | NZ_CP016278_1_3775333_3777411 or NZ_CP016278_1_683529_685577 | -
3alpha,7alpha,24-trihydroxy-5beta-cholestanoyl-CoA:NAD+ oxidoreductase | NAD + 3alpha,7alpha,24-Trihydroxy-5beta-cholestanoyl-CoA <=> H+ + NADH + 3alpha,7alpha-Dihydroxy-5beta-24-oxocholestanoyl-CoA | cytosol | 1.1.1.35 | NZ_CP016278_1_3775333_3777411 or NZ_CP016278_1_683472_685577 | -
3alpha,7alpha,12alpha,24-tetrahydroxy-5beta-cholestanoyl-CoA:NAD+ oxidoreductase | NAD + 3alpha,7alpha,12alpha,24-Tetrahydroxy-5beta-cholestanoyl-CoA <=> H+ + NADH + 3alpha,7alpha,12alpha-Trihydroxy-5beta-24-oxocholestanoyl-CoA | cytosol | 1.1.1.35 | NZ_CP016278_1_3775333_3777411 or NZ_CP016278_1_683472_685577 | -
3alpha,7alpha,12alpha,24-tetrahydroxy-5beta-cholestanoyl-CoA:NAD+ oxidoreductase | NAD + (24R,25R)-3alpha,7alpha,12alpha,24-Tetrahydroxy-5beta-cholestan-26- oyl-CoA <=> H+ + NADH + 3alpha,7alpha,12alpha-Trihydroxy-5beta-24-oxocholestanoyl-CoA | cytosol | 1.1.1.35 | NZ_CP016278_1_3775333_3777411 or NZ_CP016278_1_683472_685577 | -
(3S)-3-Hydroxyacyl-CoA:NAD+ oxidoreductase | NAD + (Hydroxymethylphenyl)succinyl-CoA <=> H+ + NADH + Benzoylsuccinyl-CoA | cytosol | 1.1.1.35 | NZ_CP016278_1_3775333_3777411 or NZ_CP016278_1_683472_685577 | -
(S)-3-hydroxyacyl-CoA:NAD+ oxidoreductase | H+ + NADH + 3-Oxoadipyl-CoA => NAD + (3S)-3-Hydroxyadipyl-CoA | cytosol | 1.1.1.35 | NZ_CP016278_1_3775333_3777411 or NZ_CP016278_1_683472_685577 | -
(3S)-3-Hydroxyacyl-CoA:NAD+ oxidoreductase | NAD + (S)-3-Hydroxyacyl-CoA <=> H+ + NADH + 3-Oxoacyl-CoA | cytosol | 1.1.1.35 | NZ_CP016278_1_3775333_3777411 or NZ_CP016278_1_683472_685577 | -
(3R)-3-Hydroxyacyl-CoA:NADP+ oxidoreductase | NADP + (R)-3-Hydroxyacyl-CoA <=> H+ + NADPH + 3-Oxoacyl-CoA | cytosol | 1.1.1.36 | NZ_CP016278_1_3775333_3777411 or NZ_CP016278_1_683529_685577 | -
(S)-3-Hydroxytetradecanoyl-CoA:NAD+ oxidoreductase | H+ + NADH + 3-Oxotetradecanoyl-CoA => NAD + (S)-3-Hydroxytetradecanoyl-CoA | cytosol | 1.1.1.35 | NZ_CP016278_1_3775333_3777411 or NZ_CP016278_1_683472_685577 | -
rxn07680 | NAD + 3-Hydroxy-OPC8-CoA <=> H+ + NADH + 3-Oxo-OPC8-CoA | cytosol | 1.1.1.35 | NZ_CP016278_1_3775333_3777411 or NZ_CP016278_1_683472_685577 | -
rxn07684 | NAD + 3-Hydroxy-OPC6-CoA <=> H+ + NADH + 3-Oxo-OPC6-CoA | cytosol | 1.1.1.35 | NZ_CP016278_1_3775333_3777411 or NZ_CP016278_1_683472_685577 | -
rxn07688 | NAD + 3-Hydroxy-OPC4-CoA <=> H+ + NADH + 3-Oxo-OPC4-CoA | cytosol | 1.1.1.35 | NZ_CP016278_1_3775333_3777411 or NZ_CP016278_1_683472_685577 | -
3-hydroxy-5-methylhex-4-enoyl-CoA:NAD+ oxidoreductase | NAD + 3-Hydroxy-5-methylhex-4-enoyl-CoA <=> H+ + NADH + 5-Methyl-3-oxo-4-hexenoyl-CoA | cytosol | 1.1.1.35 | NZ_CP016278_1_3775333_3777411 or NZ_CP016278_1_683472_685577 | -
3-hydroxyacyl-CoA dehydrogenase (3-oxooctadecanoyl-CoA) | NAD + (S)-3-Hydroxyoctadecanoyl-CoA => H+ + NADH + 3-Oxostearoyl-CoA | cytosol | 1.1.1.35 | NZ_CP016278_1_3775333_3777411 or NZ_CP016278_1_683472_685577 | -
(3R)-3-Hydroxyacyl-CoA:NADP+ oxidoreductase | H+ + NADPH + 3-Oxotetradecanoyl-CoA <=> NADP + (R)-3-hydroxytetradecanoyl-coa | cytosol | 1.1.1.36 | NZ_CP016278_1_3775333_3777411 or NZ_CP016278_1_683529_685577 | -
3-Hydroxy-2-methylpropanoate:NAD+ oxidoreductase | NAD + (2R)-3-hydroxy-2-methylpropanoate <=> H+ + NADH + (2S)-2-methyl-3-oxopropanoate | cytosol | 1.1.1.35 | NZ_CP016278_1_3775333_3777411 or NZ_CP016278_1_683472_685577 or NZ_CP016278_1_1116333_1117208 | -

Subsystem: (R)- and (S)-3-hydroxybutanoate biosynthesis (engineered)